A KEGG organism pathway
Organism: Chlamydia trachomatis E/SotonE8 (Prokaryotes > Bacteria > Chlamydiota > Chlamydia)
Genes are placed on KEGG's reference pathway by orthology. The organism may not use every step.

Reactions:
  Phenol => 4-Hydroxybenzoate. 4-Hydroxybenzoate <=> Phenol + CO2 (R01238, EC 4.1.1.61). Catalysed by flavin prenyltransferase: SOTONE8_00232.

This pathway is Degradation of aromatic compounds - Chlamydia trachomatis E/SotonE8.
KEGG pathway ctrs01220
Class: Pathway map

Microorganisms are known to be capable of degrading diverse chemical substances including man-made chemicals in the environment that are mostly aromatic compounds. This diagram illustrates combination patterns of reaction modules for biodegradation of aromatic compounds, consisting of three main types of ring dihydroxylation modules, followed by meta- or ortho-cleavage modules, together with an optional preprocessing module for converting methyl group to carboxyl group on the aromatic ring.
